ABC transporters - Streptococcus equi subsp. equi 4047
KEGG pathway seu02010
Organism: Streptococcus equi subsp. equi 4047 (Prokaryotes > Bacteria > Bacilli > Streptococcus)
The steps and any description are KEGG's general ones. This genome's genes are matched to them by orthology.
Class: Environmental Information Processing > Membrane transport

The ATP-binding cassette (ABC) transporters form one of the largest known protein families, and are widespread in bacteria, archaea, and eukaryotes. They couple ATP hydrolysis to active transport of a wide variety of substrates such as ions, sugars, lipids, sterols, peptides, proteins, and drugs. The structure of a prokaryotic ABC transporter usually consists of three components; typically two integral membrane proteins each having six transmembrane segments, two peripheral proteins that bind and hydrolyze ATP, and a periplasmic (or lipoprotein) substrate-binding protein. Many of the genes for the three components form operons as in fact observed in many bacterial and archaeal genomes. On the other hand, in a typical eukaryotic ABC transporter, the membrane spanning protein and the ATP-binding protein are fused, forming a multi-domain protein with the membrane-spanning domain (MSD) and the nucleotide-binding domain (NBD).

Interactions and regulation (reference wiring, genes placed by orthology):
Key: -> activation, -| inhibition, => induced expression, =| repressed expression, --- binding, -+- dissociation, ..> indirect effect, -/- lost interaction, ... state change.
Orthophosphate is linked to the complex of SEQ_1045 [pstB]/SEQ_1046 [pstB]/SEQ_1544 [pstB] + SEQ_1044 [pstA]/SEQ_1545 [pstA] + SEQ_1043 [pstC]/SEQ_1546 [pstC] + SEQ_1042 [pstS]/SEQ_1547 [pstS] (relation type not given)
L-Glutamine is linked to the complex of SEQ_1456 [glnQ] + SEQ_1455 [glnH] (relation type not given)
Spermidine/Putrescine is linked to the complex of SEQ_1129 [potA] + SEQ_1130 [potB] + SEQ_1131 [potC] + SEQ_1132 [potD] (relation type not given)
Fe3+ is linked to SEQ_1369 [afuA] (relation type not given)
L-Cystine is linked to the complex of SEQ_1797 [tcyC] + SEQ_1345 [tcyB]/SEQ_1798 [tcyB] + SEQ_1346 [tcyA]/SEQ_1799 [tcyA]/SEQ_1903 [tcyA] (relation type not given)
L-Arginine/L-Lysine/L-Histidine is linked to the complex of SEQ_0955 [artP] + SEQ_0634 [artQ] + SEQ_0635 [artR] (relation type not given)
Maltose/Maltodextrin is linked to SEQ_2012 [msmX] (relation type not given)
Betaine/Choline/L-Proline is linked to the complex of SEQ_0250 [proV] + SEQ_0251 [proW] (relation type not given)
Galactose oligosaccharide/Cyclomaltodextrin/Maltodextrin is linked to the complex of SEQ_2012 [msmX] + SEQ_1440 [ganQ]/SEQ_1444 [ganQ] + SEQ_1439 [ganP]/SEQ_1445 [ganP] + SEQ_1438 [cycB]/SEQ_1448 [cycB] (relation type not given)
L-Lysine is linked to the complex of SEQ_1935 [lysY] + SEQ_1934 [lysX1] (relation type not given)
Bacitracin is linked to SEQ_1193 [braD] (relation type not given)
Melibiose/Raffinose/Isomaltotriose is linked to SEQ_2012 [msmX] (relation type not given)
Mannitol/D-Sorbitol is linked to SEQ_2012 [msmX] (relation type not given)
D-Methionine is linked to the complex of SEQ_1900 [metN] + SEQ_1899 [metI] + SEQ_1902 [metQ] (relation type not given)
Sucrose/Maltose/alpha,alpha-Trehalose is linked to SEQ_2012 [msmX] (relation type not given)
Aldotetraouronic acid is linked to the complex of SEQ_1687 [lplC] + SEQ_1688 [lplB] + SEQ_1686 [lplA] (relation type not given)
Oligopeptide is linked to the complex of SEQ_0356 [oppF]/SEQ_1915 [oppF] + SEQ_0355 [oppD]/SEQ_1916 [oppD] + SEQ_0354 [oppC]/SEQ_1917 [oppC] + SEQ_0353 [oppB]/SEQ_1918 [oppB] + SEQ_0352 [oppA]/SEQ_1919 [oppA] (relation type not given)
Nickel(2+) is linked to the complex of SEQ_1644 [nikE] + SEQ_1645 [nikD] + SEQ_1646 [nikC] + SEQ_1647 [nikB] + SEQ_1648 [nikA] (relation type not given)
Cellobiose is linked to SEQ_2012 [msmX] (relation type not given)
alpha-1,5-L-Arabinobiose/alpha-1,5-L-Arabinotriose/alpha-1,5-L-Arabinotetraose is linked to SEQ_2012 [msmX] (relation type not given)
Chitobiose is linked to SEQ_2012 [msmX] (relation type not given)
D-Glucose/D-Mannose is linked to SEQ_2012 [msmX] (relation type not given)
Adenosine/Inosine/Uridine is linked to the complex of SEQ_1061 [bmpA] + SEQ_1062 [nupA] + SEQ_1063 [nupB] (relation type not given)
Zinc cation is linked to the complex of SEQ_0094 [znuC] + SEQ_0095 [znuB] + SEQ_0861 [znuA]/SEQ_1174 [znuA]/SEQ_1958 [znuA] (relation type not given)
Fe2+/Fe3+/Copper is linked to the complex of SEQ_1659 [mtsB] + SEQ_1658 [mtsC] + SEQ_1660 [mtsA] (relation type not given)
Biotin is linked to SEQ_0264 [bioY] (relation type not given)
Biotin is linked to the complex of eqbI/SEQ_0452 [ecfT]/SEQ_2213 [ecfT] + SEQ_2215 [ecfA1] + SEQ_0264 [bioY] + SEQ_2214 [ecfA2] (relation type not given)

Genes:
SEQ_1369: extracellular solute-binding protein [K02012]
SEQ_1132: spermidine/putrescine extracellular binding protein [K11069]
SEQ_1131: spermidine/putrescine ABC transporter permease protein [K11070]
SEQ_1130: putative spermidine/putrescine ABC transporter permease protein [K11071]
SEQ_1129: putative spermidine/putrescine ABC transporter ATP-binding protein [K11072; EC 7.6.2.11]
SEQ_0251: putative glycine-betaine binding permease protein [K02001, K02002]
SEQ_0250: putative glycine betaine transport ATP-binding protein [K02000; EC 7.6.2.9]
SEQ_2012: multiple sugar-binding transport ATP-binding protein [K10112; EC 7.5.2.-]
SEQ_1438: putative maltose/maltodextrin-binding protein precursor [K15770]
SEQ_1448: putative maltose/maltodextrin-binding protein precursor [K15770]
SEQ_1439: putative maltose/maltodextrin ABC transport system permease protein [K15771]
SEQ_1445: putative maltose/maltodextrin ABC transport system permease protein [K15771]
SEQ_1440: putative maltose/maltodextrin ABC transport system permease protein [K15772]
SEQ_1444: putative maltose/maltodextrin ABC transport system permease protein [K15772]
SEQ_1686: extracellular solute-binding protein [K17318]
SEQ_1688: binding-protein-dependent transport system membrane protein [K17319]
SEQ_1687: binding-protein-dependent transport system membrane protein [K17320]
SEQ_1061: putative lipoprotein [K07335]
SEQ_1063: ABC transporter permease protein [K23535]
SEQ_1062: ABC transporter ATP-binding protein [K23537]
SEQ_1042: putative phosphate ABC transporter, extracellular phosphate-binding lipoprotein [K02040]
SEQ_1547: putative lipoprotein [K02040]
SEQ_1043: putative phosphate ABC transporter permease protein [K02037]
SEQ_1546: ABC transporter permease protein [K02037]
SEQ_1044: putative phosphate ABC transporter permease protein [K02038]
SEQ_1545: ABC transporter permease protein [K02038]
SEQ_1045: phosphate import ATP-binding protein [K02036; EC 7.3.2.1]
SEQ_1046: phosphate import ATP-binding protein [K02036; EC 7.3.2.1]
SEQ_1544: phosphate import ATP-binding protein 3 [K02036; EC 7.3.2.1]
SEQ_1455: putative glutamine ABC transporter, glutamine-binding protein/permease protein [K10036, K10037]
SEQ_1456: putative glutamine ABC transporter, ATP-binding protein 1 [K10038; EC 7.4.2.1]
SEQ_1346: extracellular solute-binding protein [K02424]
SEQ_1799: extracellular solute-binding protein [K02424]
SEQ_1903: extracellular solute-binding protein [K02424]
SEQ_1345: transport system membrane protein [K10009]
SEQ_1798: ABC transporter permease protein [K10009]
SEQ_1797: ABC transporter ATP-binding protein [K10010; EC 7.4.2.1]
SEQ_0955: extracellular solute-binding protein [K23059]
SEQ_0634: putative amino acid ABC transporter permease protein [K17077]
SEQ_0635: putative glutamine transporter, ATP-binding protein 3 [K23060; EC 7.4.2.1]
SEQ_1934: glutamine ABC transporter, glutamine-binding protein/permease protein [K17073]
SEQ_1935: putative glutamine ABC transporter, ATP-binding protein 2 [K17076]
SEQ_1902: putative lipoprotein [K02073]
SEQ_1899: putative D-methionine transport system permease protein [K02072]
SEQ_1900: putative D-methionine transport system ATP-binding protein [K02071]
SEQ_0352: putative peptide binding protein [K15580]
SEQ_1919: putative extracellular oligopeptide-binding protein [K15580]
SEQ_0353: di-tripeptide transport system permease protein [K15581]
SEQ_1918: putative oligopeptide transporter permease protein [K15581]
SEQ_0354: di-tripeptide transporter permease protein [K15582]
SEQ_1917: putative oligopeptide transporter permease protein [K15582]
SEQ_0355: di-tripeptide transporter ATP-binding protein [K15583]
SEQ_1916: putative oligopeptide transporter ATP-binding protein [K15583]
SEQ_0356: di-tripeptide transporter ATP-binding protein [K10823]
SEQ_1915: putative oligopeptide transporter ATP-binding protein [K10823]
SEQ_1648: putative nickel-binding extracellular protein [K15584]
SEQ_1647: putative nickel transport system permease protein [K15585]
SEQ_1646: binding-protein-dependent transport system membrane protein [K15586]
SEQ_1645: ABC transporter, ATP-binding protein [K15587; EC 7.2.2.11]
SEQ_1644: ABC transporter, ATP-binding protein [K10824; EC 7.2.2.11]
SEQ_0861: zinc-binding protein AdcA precursor [K09815]
SEQ_1174: putative laminin binding protein [K09815]
SEQ_1958: laminin binding protein [K09815]
SEQ_0095: ABC transporter permease protein [K09816]
SEQ_0094: ABC transporter ATP-binding protein [K09817; EC 7.2.2.20]
SEQ_1660: metal ABC transporter substrate-binding lipoprotein precursor [K11704]
SEQ_1658: metal cation ABC transporter membrane protein [K11705]
SEQ_1659: metal cation ABC transporter ATP-binding protein [K11706]
SEQ_0264: BioY family protein [K03523]
SEQ_0452: putative membrane protein [K16785]
eqbI (SEQ_1238): ABC transporter permease protein [K16785]
SEQ_2213: putative cobalt transport protein [K16785]
SEQ_2215: ABC transporter ATP-binding protein [K16786; EC 7.-.-.-]
SEQ_2214: ABC transporter ATP-binding protein [K16787; EC 7.-.-.-]
SEQ_1193: ABC transporter ATP-binding protein [K19083]
SEQ_0784: putative cell division protein [K09811]
SEQ_0783: putative cell division ATP-binding protein [K09812]
eqbK (SEQ_1236): ABC transporter, ATP-binding membrane protein [K14698; EC 7.-.-.-]
eqbL (SEQ_1235): ABC transporter, ATP-binding membrane protein [K14699; EC 7.-.-.-]
SEQ_0292: ABC transporter ATP-binding membrane protein [K18891]
SEQ_0293: ABC transporter ATP-binding membrane protein [K18892]
SEQ_1277: ABC transporter ATP-binding membrane protein [K18216]
SEQ_1283: ABC transporter, ATP-binding/permease protein [K18887]
SEQ_1709: bacteriocin transport/processing ATP-binding protein [K20344]
SEQ_2165: putative antibiotic resistance transporter, ATP-binding protein [K18231]
